De Novo Triacylglycerol Biosynthesis TG(20:3(5Z,8Z,11Z)/22:2(13Z,16Z)/24:0) (SMP0091947, PW092968)

Organism: Rattus norvegicus
Category: Metabolite Pathway / Metabolic

Description
A triglyceride (TG, triacylglycerol, TAG, or triacylglyceride) is an ester derived from glycerol and three fatty acids. Triglycerides are the main constituents of body fat in humans and other animals, as well as vegetable fat. They are also present in the blood to enable the bidirectional transference of adipose fat and blood glucose from the liver, and are a major component of human skin oils (Wikipedia). De novo biosynthesis of triglycerides is also known as the phosphatidic acid pathway, and it is mainly associated with the liver and adipose tissue. All membrane-localized enzymes are coloured dark green in the image. First, dihydroxyacetone phosphate (or glycerone phosphate) from glycolysis is used by the cytosolic enzyme glycerol-3-phosphate dehydrogenase [NAD(+)] to synthesize sn-glycerol 3-phosphate. Second, the mitochondrial outer membrane enzyme glycerol-3-phosphate acyltransferase esterifies an acyl-group to the sn-1 position of sn-glycerol 3-phosphate to form 1-acyl-sn-glycerol 3-phosphate (lysophosphatidic acid or LPA). The next three steps are localized to the endoplasmic reticulum membrane. The enzyme 1-acyl-sn-glycerol-3-phosphate acyltransferase converts LPA into phosphatidic acid (1,2-diacyl-sn-glycerol 3-phosphate) by esterifying an acyl-group to the sn-2 position of the glycerol backbone. Next, magnesium-dependent phosphatidate phosphatase catalyzes the conversion of phosphatidic acid into diacylglycerol. Last, the enzyme diacylglycerol O-acyltransferase synthesizes triacylglycerol from diacylglycerol and a fatty acyl-CoA.

Reactions and transport
1. NADH + Dihydroxyacetone phosphate + Hydrogen Ion => NAD + Glycerol 3-phosphate; enzyme: Glycerol-3-phosphate dehydrogenase [NAD(+)], cytoplasmic (Gpd1l)
2. Meadoyl-CoA + Glycerol 3-phosphate => Coenzyme A + LPA(20:3(5Z,8Z,11Z)/0:0); enzyme: Glycerol-3-phosphate acyltransferase 2, mitochondrial (Gpat2)
3. Transport: LPA(20:3(5Z,8Z,11Z)/0:0) [Mitochondrial Outer Membrane] => LPA(20:3(5Z,8Z,11Z)/0:0) [Endoplasmic Reticulum Membrane]
4. LPA(20:3(5Z,8Z,11Z)/0:0) + Docosadienoyl-CoA => Coenzyme A + PA(20:3(5Z,8Z,11Z)/22:2(13Z,16Z)); enzyme: 1-acylglycerol-3-phosphate O-acyltransferase 1
5. Water + PA(20:3(5Z,8Z,11Z)/22:2(13Z,16Z)) => DG(20:3(5Z,8Z,11Z)/22:2(13Z,16Z)/0:0) + Phosphate; enzyme: Lipin 2
6. Tetracosanoyl-CoA + DG(20:3(5Z,8Z,11Z)/22:2(13Z,16Z)/0:0) => Coenzyme A + TG(20:3(5Z,8Z,11Z)/22:2(13Z,16Z)/24:0); enzyme: Diacylglycerol O-acyltransferase (Dgat1)

Linked pathways
Glycolysis via Dihydroxyacetone phosphate

Proteins
Glycerol-3-phosphate dehydrogenase [NAD(+)] (Gpd1l, D3ZAP9); Glycerol-3-phosphate acyltransferase 2, mitochondrial (Gpat2, D3ZI76); 1-acylglycerol-3-phosphate O-acyltransferase 1; Lipin 2; Diacylglycerol O-acyltransferase 1 (Dgat1, Q9ERM3)

Metabolites
Coenzyme A; DG(20:3(5Z,8Z,11Z)/22:2(13Z,16Z)/0:0); Dihydroxyacetone phosphate; Docosadienoyl-CoA; Glycerol 3-phosphate; Hydrogen Ion; LPA(20:3(5Z,8Z,11Z)/0:0); Meadoyl-CoA; NAD; NADH; PA(20:3(5Z,8Z,11Z)/22:2(13Z,16Z)); Phosphate; TG(20:3(5Z,8Z,11Z)/22:2(13Z,16Z)/24:0); Tetracosanoyl-CoA; Water

References
PMID 15057822, PMID 22673903